Glycine, serine and threonine metabolism in Pseudomonas putida KT2440
Subsystem of P.put_malonate (SBGlab/introduccion_a_FLYCOP), a genome-scale metabolic model of Pseudomonas putida KT2440. It holds 3 reactions and 2 genes.
The model file names no subsystems; reactions are grouped by the subsystem or pathway that their identifiers have in BiGG, VMH, KEGG or MetaCyc, so a group may be only a fragment of its pathway.

1. 2-Oxobutanoate dehydrogenase, cytosolic
   2-Oxobutanoate + CoA + NAD+ -> CO2 + NADH + Propanoyl-CoA  (cytosol)

2. Aminoacetaldehyde CO2 ligase  spontaneous reaction
   2-Aminomalonate semialdehyde + H+ -> Aminoacetaldehyde + CO2  (cytosol)
   Genes: PP_s0001

3. Betaine-aldehyde dehydrogenase, EC 1.2.1.8
   Betaine aldehyde + H2O + NAD+ -> Glycine betaine + 2 H+ + NADH  (cytosol)
   Genes: PP_5063

Genes: PP_s0001, PP_5063